Enterobacter-Hormaechei (paromita98/RECONSTRUCTION-OF-GENOME-SCALE-METABOLIC-MODEL): gamma-hexachlorocyclohexane degradation
Organism: Enterobacter hormaechei
3 reactions.

1. 3-oxoadipate:NAD+ oxidoreductase, EC 1.3.1.32
   H+ + NADH + Maleylacetate => NAD + 3-Oxoadipate  (cytosol)

2. 3-oxoadipate:NADP+ oxidoreductase, EC 1.3.1.32
   H+ + NADPH + Maleylacetate => NADP + 3-Oxoadipate  (cytosol)

3. maleylacetate reductase, EC 1.3.1.32
   H+ + NADH + 5-Methylmaleylacetate => NAD + 2-Methyl-3-oxoadipate  (cytosol)